One subsystem of Path2Models BMID000000140446, a genome-scale metabolic model of Anaeromyxobacter sp. (strain Fw109-5): 7 reactions and 11 genes.
The model assigns no subsystems; reactions are grouped by the KEGG pathway of their KEGG reaction, so a group may be only a fragment of its pathway. Arrows are two-way because the pipeline did not curate directions.

1. D-glyceraldehyde-3-phosphate aldose-ketose-isomerase, EC 5.3.1.1
   glycerone phosphate <-> D-glyceraldehyde 3-phosphate  (intracellular)
   Genes: Anae109_2280 or MetaCyc_GHMT_2303_MONOMER

2. 1D-myo-inositol-3-phosphate lyase (isomerizing), EC 5.5.1.4
   beta-D-glucose 6-phosphate(2-) <-> 1D-myo-inositol 3-phosphate(2-)  (intracellular)
   Genes: Anae109_2277 or Anae109_4291 or MetaCyc_GHMT_2299_MONOMER or MetaCyc_GHMT_4345_MONOMER

3. 1D-myo-Inositol 3-phosphate phosphohydrolase, EC 3.1.3.25
   H2O + 1D-myo-inositol 3-phosphate(2-) <-> myo-inositol + phosphate  (intracellular)
   Genes: Anae109_3449 or MetaCyc_GHMT_2502_MONOMER

4. 1D-myo-Inositol 4-phosphate phosphohydrolase, EC 3.1.3.25
   H2O + 1D-myo-inositol 4-phosphate(2-) <-> myo-inositol + phosphate  (intracellular)
   Genes: Anae109_3449

5. 1D-myo-Inositol 1-phosphate phosphohydrolase, EC 3.1.3.25
   H2O + 1D-myo-inositol 1-phosphate(2-) <-> myo-inositol + phosphate  (intracellular)
   Genes: Anae109_3449 or MetaCyc_GHMT_2502_MONOMER or MetaCyc_GHMT_3495_MONOMER

6. 3-Oxopropanoate:NAD+ oxidoreductase (decarboxylating, CoA-acetylating), EC 1.2.1.-, 1.2.1.18, 1.2.1.27
   CoA + 3-oxopropanoate + NAD(+) <-> NADH(2-) + CO(2) + acetyl-CoA(4-)  (intracellular)
   Genes: Anae109_1665 or MetaCyc_GHMT_1676_MONOMER

7. 3-Oxopropanoate:NADP+ oxidoreductase (decarboxylating, CoA-acetylating), EC 1.2.1.-, 1.2.1.18
   CO(2) + acetyl-CoA(4-) + NADPH <-> CoA + 3-oxopropanoate + NADP(+)  (intracellular)
   Genes: Anae109_1665

Genes: Anae109_2280, MetaCyc_GHMT_2303_MONOMER, Anae109_1665, MetaCyc_GHMT_1676_MONOMER, Anae109_3449, MetaCyc_GHMT_2502_MONOMER, Anae109_2277, Anae109_4291, MetaCyc_GHMT_2299_MONOMER, MetaCyc_GHMT_4345_MONOMER, MetaCyc_GHMT_3495_MONOMER

Subsystem: Inositol phosphate metabolism